Cardiolipin Biosynthesis CL(i-14:0/17:0/i-22:0/25:0) (SMP0237584, PW239330)

Organism: Homo sapiens
Category: Metabolite Pathway / Metabolic

Description:
Cardiolipin (CL) is an important component of the inner mitochondrial membrane where it constitutes about 20% of the total lipid composition. It is essential for the optimal function of numerous enzymes that are involved in mitochondrial energy metabolism (Wikipedia). Cardiolipin biosynthesis occurs mainly in the mitochondria, but there also exists an alternative synthesis route for CDP-diacylglycerol that takes place in the endoplasmic reticulum. This second route may supplement this pathway. All membrane-localized enzymes are coloured dark green in the image. First, dihydroxyacetone phosphate (or glycerone phosphate) from glycolysis is used by the cytosolic enzyme glycerol-3-phosphate dehydrogenase [NAD(+)] to synthesize sn-glycerol 3-phosphate. Second, the mitochondrial outer membrane enzyme glycerol-3-phosphate acyltransferase esterifies an acyl-group to the sn-1 position of sn-glycerol 3-phosphate to form 1-acyl-sn-glycerol 3-phosphate (lysophosphatidic acid or LPA). Third, the enzyme 1-acyl-sn-glycerol-3-phosphate acyltransferase converts LPA into phosphatidic acid (PA or 1,2-diacyl-sn-glycerol 3-phosphate) by esterifying an acyl-group to the sn-2 position of the glycerol backbone. PA is then transferred to the inner mitochondrial membrane to continue cardiolipin synthesis. Fourth, magnesium-dependent phosphatidate cytidylyltransferase catalyzes the conversion of PA into CDP-diacylglycerol. Fifth, CDP-diacylglycerol--glycerol-3-phosphate 3-phosphatidyltransferase synthesizes phosphatidylglycerophosphate (PGP). Sixth, phosphatidylglycerophosphatase and protein-tyrosine phosphatase dephosphorylates PGP to form phosphatidylglycerol (PG). Last, cardiolipin synthase catalyzes the synthesis of cardiolipin by transferring a phosphatidyl group from a second CDP-diacylglycerol to PG. It requires a divalent metal cation cofactor.

Reactions among these elements:
1. Dihydroxyacetone phosphate + NADH => Glycerol 3-phosphate + NAD; catalysed by Glycerol-3-phosphate dehydrogenase [NAD(+)], cytoplasmic (GPD1)
2. Isotetradecanoyl-CoA + Glycerol 3-phosphate => Coenzyme A + LysoPA(i-14:0/0:0); catalysed by Glycerol-3-phosphate acyltransferase (GPAM)

Proteins:
Glycerol-3-phosphate dehydrogenase [NAD(+)], cytoplasmic (GPD1, P21695); 1-Acyl-sn-glycerol-3-phosphate acyltransferase epsilon (AGPAT5, Q9NUQ2); Phosphatidate cytidylyltransferase 2 (CDS2, O95674); CDP-diacylglycerol--glycerol-3-phosphate 3-phosphatidyltransferase, mitochondrial (PGS1, Q32NB8); Phosphatidylglycerophosphatase and protein-tyrosine phosphatase 1 (PTPMT1, Q8WUK0); Cardiolipin synthase (CRLS1, Q9UJA2); Glycerol-3-phosphate acyltransferase

Genes in the diagram:
GPAM

Metabolites:
Coenzyme A; Cytidine monophosphate; Cytidine triphosphate; Dihydroxyacetone phosphate; Glycerol 3-phosphate; Heptadecanoyl-CoA; Hydrogen Ion; Isotetradecanoyl-CoA; LysoPA(i-14:0/0:0); NAD; NADH; PG(16:0/16:0); Phosphate; Pyrophosphate; Water

References:
PMID 16678169, PMID 21173190, PMID 22409430, PMID 18238778, PMID 24549054, PMID 7772607, PMID 14702039, PMID 17974005